Cardiolipin Biosynthesis CL(i-12:0/i-13:0/i-14:0/a-17:0)[rac] (SMP0495841)

Organism: Mus musculus
Category: Metabolite Pathway / Metabolic

Description:
Cardiolipin (CL) is an important component of the inner mitochondrial membrane where it constitutes about 20% of the total lipid composition. It is essential for the optimal function of numerous enzymes that are involved in mitochondrial energy metabolism (Wikipedia). Cardiolipin biosynthesis occurs mainly in the mitochondria, but there also exists an alternative synthesis route for CDP-diacylglycerol that takes place in the endoplasmic reticulum. This second route may supplement this pathway. All membrane-localized enzymes are coloured dark green in the image. First, dihydroxyacetone phosphate (or glycerone phosphate) from glycolysis is used by the cytosolic enzyme glycerol-3-phosphate dehydrogenase [NAD(+)] to synthesize sn-glycerol 3-phosphate. Second, the mitochondrial outer membrane enzyme glycerol-3-phosphate acyltransferase esterifies an acyl-group to the sn-1 position of sn-glycerol 3-phosphate to form 1-acyl-sn-glycerol 3-phosphate (lysophosphatidic acid or LPA). Third, the enzyme 1-acyl-sn-glycerol-3-phosphate acyltransferase converts LPA into phosphatidic acid (PA or 1,2-diacyl-sn-glycerol 3-phosphate) by esterifying an acyl-group to the sn-2 position of the glycerol backbone. PA is then transferred to the inner mitochondrial membrane to continue cardiolipin synthesis. Fourth, magnesium-dependent phosphatidate cytidylyltransferase catalyzes the conversion of PA into CDP-diacylglycerol. Fifth, CDP-diacylglycerol--glycerol-3-phosphate 3-phosphatidyltransferase synthesizes phosphatidylglycerophosphate (PGP). Sixth, phosphatidylglycerophosphatase and protein-tyrosine phosphatase dephosphorylates PGP to form phosphatidylglycerol (PG). Last, cardiolipin synthase catalyzes the synthesis of cardiolipin by transferring a phosphatidyl group from a second CDP-diacylglycerol to PG. It requires a divalent metal cation cofactor.

Proteins:
Glycerol-3-phosphate dehydrogenase [NAD(+)], cytoplasmic (Gpd1, P13707); Glycerol-3-phosphate dehydrogenase [NAD(+)], cytoplasmic (Gpd1, Q5DTS5); 1-Acyl-sn-glycerol-3-phosphate acyltransferase epsilon (Agpat5, Q9D1E8); 1-acyl-sn-glycerol-3-phosphate acyltransferase epsilon (Agpat5, Q8CGN6); Phosphatidate cytidylyltransferase 2 (Cds2, Q99L43); Phosphatidate cytidylyltransferase 2 (Cds2, Q6NSU1); CDP-diacylglycerol--glycerol-3-phosphate 3-phosphatidyltransferase, mitochondrial (Pgs1, Q8BHF7); CDP-diacylglycerol--glycerol-3-phosphate 3-phosphatidyltransferase, mitochondrial (Pgs1, Q8R4R7); Phosphatidylglycerophosphatase and protein-tyrosine phosphatase 1 (Ptpmt1, Q66GT5); Phosphatidylglycerophosphatase and protein-tyrosine phosphatase 1 (Ptpmt1, Q9D622); Glycerol-3-phosphate acyltransferase; Cardiolipin synthase

Genes in the diagram:
Gpam, Crls1

Metabolites:
CDP-DG(i-12:0/i-13:0); CDP-DG(i-14:0/a-17:0); Coenzyme A; Cytidine monophosphate; Cytidine triphosphate; Dihydroxyacetone phosphate; Glycerol 3-phosphate; Hydrogen Ion; Isododecanoyl-CoA; Isotridecanoyl-CoA; LysoPA(i-12:0/0:0); NAD; NADH; PA(i-12:0/i-13:0); PG(16:0/16:0); PGP(i-12:0/i-13:0); Phosphate; Pyrophosphate; Water

Reactions among these elements:
1. Dihydroxyacetone phosphate + NADH => Glycerol 3-phosphate + NAD; catalyst: Glycerol-3-phosphate dehydrogenase [NAD(+)], cytoplasmic (Gpd1)
2. Isododecanoyl-CoA + Glycerol 3-phosphate => Coenzyme A + LysoPA(i-12:0/0:0); catalyst: Glycerol-3-phosphate acyltransferase
3. LysoPA(i-12:0/0:0) + Isotridecanoyl-CoA => PA(i-12:0/i-13:0) + Coenzyme A; catalyst: 1-Acyl-sn-glycerol-3-phosphate acyltransferase epsilon
4. Cytidine triphosphate + PA(i-12:0/i-13:0) => Pyrophosphate + CDP-DG(i-12:0/i-13:0); catalyst: Phosphatidate cytidylyltransferase 2
5. CDP-DG(i-12:0/i-13:0) + Glycerol 3-phosphate => PGP(i-12:0/i-13:0) + Cytidine monophosphate; catalyst: CDP-diacylglycerol--glycerol-3-phosphate 3-phosphatidyltransferase, mitochondrial

References:
PMID 3027100, PMID 3755721, PMID 3015943, PMID 1721057, PMID 16682971, PMID 16141072